One subsystem of Path2Models BMID000000141900, a genome-scale metabolic model of Arthrobacter arilaitensis (strain DSM 16368 / CIP 108037 / JCM 13566 / Re117): 1 reaction and 3 genes.
The model assigns no subsystems; reactions are grouped by the KEGG pathway of their KEGG reaction, so a group may be only a fragment of its pathway. Arrows are two-way because the pipeline did not curate directions.

reaction | equation | compartment | EC | gene rule | PMID
sedoheptulose-7-phosphate:D-glyceraldehyde-3-phosphate glycolaldehydetransferase | sedoheptulose 7-phosphate(2-) + 1-deoxy-1-imino-D-erythrose 4-phosphate <-> 3-amino-3-deoxy-D-fructose 6-phosphate + D-ribose 5-phosphate | intracellular | 2.2.1.-, 2.2.1.1 | tkt [AARI_18870] or AARI_RS16900 [AARI_31590] or AARI_RS16905 [AARI_31600] | -

Subsystem: Biosynthesis of ansamycins